Protein formation in Mus musculus
Subsystem of Astrocyte with PAP GSMM (SchroederLabWSU/ecMMU1868-TPS), a genome-scale metabolic model of Mus musculus. It holds 1 reaction.

Boundary reactions, cytoplasm, closed by default: protein.